One subsystem of Path2Models BMID000000140208, a genome-scale metabolic model of Yersinia pseudotuberculosis serotype O:3 (strain YPIII): 2 reactions and 2 genes.
The model assigns no subsystems; reactions are grouped by the KEGG pathway of their KEGG reaction, so a group may be only a fragment of its pathway. Arrows are two-way because the pipeline did not curate directions.

- H(+) + NADH(2-) + 3-oxoadipyl-CoA(5-) <-> 3-hydroxyadipyl-CoA + NAD(+) in the intracellular. (S)-3-hydroxyacyl-CoA:NAD+ oxidoreductase (EC 1.1.1.157, 1.1.1.35), encoded by YPK_1509 or YPK_3933.
- H2O + 2,3-didehydroadipoyl-CoA <-> 3-hydroxyadipyl-CoA in the intracellular. (3S)-3-hydroxyacyl-CoA hydro-lyase (EC 4.2.1.17), encoded by YPK_1509 or YPK_3933.

Genes: YPK_1509, YPK_3933

Subsystem: Caprolactam degradation